AGORA2 Streptococcus agalactiae CCUG 45061: Bile acid metabolism
Organism: Streptococcus agalactiae CCUG 45061
3 reactions and 6 genes.

1. Glycodeoxycholate hydrolysis by bile salt hydrolase (EC 3.5.1.24)
   Glycodeoxycholic Acid + H2O → deoxycholic acid + Glycine + H+  (extracellular space)
   Genes: QOR44_RS09060 [WP_000842268.1] or QOR44_RS00735 [WP_001231504.1] or WP_001866146.1 or WP_001254339.1 or SAG0075_RS115770

2. rxn03289
   3alpha,7alpha,12alpha,24-Tetrahydroxy-5beta-cholestanoyl-CoA + NAD+ ⇌ 3alpha,7alpha,12alpha-trihydroxy-24-oxo-5beta-cholestan-26-oyl-CoA(4-) + H+ + NADH  (cytosol)
   Genes: SAG0075_RS119750

3. Taurodeoxycholate hydrolysis by bile salt hydrolase (EC 3.5.1.24)
   H2O + Taurodeoxycholic acid → deoxycholic acid + Taurine  (extracellular space)
   Genes: QOR44_RS00735 [WP_001231504.1] or WP_001866146.1 or QOR44_RS09060 [WP_000842268.1] or WP_001254339.1 or SAG0075_RS115770